# Sulfur relay system - Allobosea sp. 685
KEGG pathway bose04122
Organism: Allobosea sp. 685 (Prokaryotes > Bacteria > Alphaproteobacteria > Allobosea)
Derived from the reference map by orthology, which does not show that the pathway is active here.
Only part of this genome's gene assignments is listed here.
Class: Genetic Information Processing > Folding, sorting and degradation

Genes
mnmA (RMR04_06910): tRNA-uridine 2-sulfurtransferase [K00566; EC 2.8.1.13]
thiS (RMR04_10610): sulfur carrier protein [K03154]
moaD (RMR04_03645): sulfur-carrier protein [K03636]
moaD (RMR04_07465): sulfur-carrier protein [K03636]
moaC (RMR04_13885): cyclic pyranopterin monophosphate synthase [K03637; EC 4.6.1.17]
moaA (RMR04_20355): GTP 3',8-cyclase [K03639; EC 4.1.99.22]
mog (RMR04_08640): molybdopterin adenylyltransferase [K03831; EC 2.7.7.75]
